A KEGG organism pathway
Organism: Tepiditoga spiralis (Prokaryotes > Bacteria > Thermotogota > Tepiditoga) (part 1 of 5)
Genes are placed on KEGG's reference pathway by orthology. The organism may not use every step.

## Reaction sequence 1
Step 1: Acetyl-[acyl-carrier protein] + Malonyl-[acyl-carrier protein] <=> Acetoacetyl-[acp]. Acetyl-[acyl-carrier protein] + Malonyl-[acyl-carrier protein] <=> Acetoacetyl-[acp] + CO2 + Acyl-carrier protein (R04355, EC 2.3.1.179). Catalysed by 3-oxoacyl-[acyl-carrier-protein] synthase II: OSSY52_06620.
Step 2: Acetoacetyl-[acp] <=> (3R)-3-Hydroxybutanoyl-[acyl-carrier protein]. (3R)-3-Hydroxybutanoyl-[acyl-carrier protein] + NADP+ <=> Acetoacetyl-[acp] + NADPH + H+ (R04533, EC 1.1.1.100). Catalysed by 3-oxoacyl-[acyl-carrier protein] reductase: fabG (OSSY52_04590), OSSY52_05600, OSSY52_16710.
Step 3: (3R)-3-Hydroxybutanoyl-[acyl-carrier protein] <=> But-2-enoyl-[acyl-carrier protein]. (3R)-3-Hydroxybutanoyl-[acyl-carrier protein] <=> But-2-enoyl-[acyl-carrier protein] + H2O (R04428, EC 4.2.1.59). Catalysed by 3-hydroxyacyl-[acyl-carrier-protein] dehydratase: fabZ (OSSY52_06640).
Step 4: But-2-enoyl-[acyl-carrier protein] <=> Butyryl-[acp]. Butyryl-[acp] + NAD+ <=> But-2-enoyl-[acyl-carrier protein] + NADH + H+ (R04429, EC 1.3.1.9). Catalysed by enoyl-[acyl-carrier protein] reductase II: OSSY52_06660.
Step 5: Butyryl-[acp] + Malonyl-[acyl-carrier protein] <=> 3-Oxohexanoyl-[acp]. Butyryl-[acp] + Malonyl-[acyl-carrier protein] <=> 3-Oxohexanoyl-[acp] + CO2 + Acyl-carrier protein (R04952, EC 2.3.1.179). Catalysed by 3-oxoacyl-[acyl-carrier-protein] synthase II: OSSY52_06620.
Step 6: 3-Oxohexanoyl-[acp] <=> (3R)-3-Hydroxyhexanoyl-[acyl-carrier protein]. (3R)-3-Hydroxyhexanoyl-[acyl-carrier protein] + NADP+ <=> 3-Oxohexanoyl-[acp] + NADPH + H+ (R04953, EC 1.1.1.100). Catalysed by 3-oxoacyl-[acyl-carrier protein] reductase: fabG, OSSY52_05600, OSSY52_16710.
Step 7: (3R)-3-Hydroxyhexanoyl-[acyl-carrier protein] <=> trans-Hex-2-enoyl-[acp]. (3R)-3-Hydroxyhexanoyl-[acyl-carrier protein] <=> trans-Hex-2-enoyl-[acp] + H2O (R04954, EC 4.2.1.59). Catalysed by 3-hydroxyacyl-[acyl-carrier-protein] dehydratase: fabZ.
Step 8: trans-Hex-2-enoyl-[acp] <=> Hexanoyl-[acp]. Hexanoyl-[acp] + NAD+ <=> trans-Hex-2-enoyl-[acp] + NADH + H+ (R04955, EC 1.3.1.9). Catalysed by enoyl-[acyl-carrier protein] reductase II: OSSY52_06660.
Step 9: Hexanoyl-[acp] + Malonyl-[acyl-carrier protein] <=> 3-Oxooctanoyl-[acp]. Hexanoyl-[acp] + Malonyl-[acyl-carrier protein] <=> 3-Oxooctanoyl-[acp] + CO2 + Acyl-carrier protein (R04957, EC 2.3.1.179). Catalysed by 3-oxoacyl-[acyl-carrier-protein] synthase II: OSSY52_06620.
Step 10: 3-Oxooctanoyl-[acp] <=> (3R)-3-Hydroxyoctanoyl-[acyl-carrier protein]. (3R)-3-Hydroxyoctanoyl-[acyl-carrier protein] + NADP+ <=> 3-Oxooctanoyl-[acp] + NADPH + H+ (R04536, EC 1.1.1.100). Catalysed by 3-oxoacyl-[acyl-carrier protein] reductase: fabG, OSSY52_05600, OSSY52_16710.
Step 11: (3R)-3-Hydroxyoctanoyl-[acyl-carrier protein] <=> trans-Oct-2-enoyl-[acp]. (3R)-3-Hydroxyoctanoyl-[acyl-carrier protein] <=> trans-Oct-2-enoyl-[acp] + H2O (R04537, EC 4.2.1.59). Catalysed by 3-hydroxyacyl-[acyl-carrier-protein] dehydratase: fabZ.
Step 12: trans-Oct-2-enoyl-[acp] <=> Octanoyl-[acp]. Octanoyl-[acp] + NAD+ <=> trans-Oct-2-enoyl-[acp] + NADH + H+ (R04958, EC 1.3.1.9). Catalysed by enoyl-[acyl-carrier protein] reductase II: OSSY52_06660.
Step 13: Octanoyl-[acp] + Malonyl-[acyl-carrier protein] <=> 3-Oxodecanoyl-[acp]. Octanoyl-[acp] + Malonyl-[acyl-carrier protein] <=> 3-Oxodecanoyl-[acp] + CO2 + Acyl-carrier protein (R04960, EC 2.3.1.179). Catalysed by 3-oxoacyl-[acyl-carrier-protein] synthase II: OSSY52_06620.
Step 14: 3-Oxodecanoyl-[acp] <=> (3R)-3-Hydroxydecanoyl-[acyl-carrier protein]. (3R)-3-Hydroxydecanoyl-[acyl-carrier protein] + NADP+ <=> 3-Oxodecanoyl-[acp] + NADPH (R04534, EC 1.1.1.100). Catalysed by 3-oxoacyl-[acyl-carrier protein] reductase: fabG, OSSY52_05600, OSSY52_16710.
Step 15: (3R)-3-Hydroxydecanoyl-[acyl-carrier protein] <=> trans-Dec-2-enoyl-[acp]. (3R)-3-Hydroxydecanoyl-[acyl-carrier protein] <=> trans-Dec-2-enoyl-[acp] + H2O (R04535, EC 4.2.1.59). Catalysed by 3-hydroxyacyl-[acyl-carrier-protein] dehydratase: fabZ.
Step 16: trans-Dec-2-enoyl-[acp] <=> Decanoyl-[acp]. Decanoyl-[acp] + NAD+ <=> trans-Dec-2-enoyl-[acp] + NADH + H+ (R04961, EC 1.3.1.9). Catalysed by enoyl-[acyl-carrier protein] reductase II: OSSY52_06660.
Step 17: Decanoyl-[acp] + Malonyl-[acyl-carrier protein] <=> 3-Oxododecanoyl-[acp]. Decanoyl-[acp] + Malonyl-[acyl-carrier protein] <=> 3-Oxododecanoyl-[acp] + CO2 + Acyl-carrier protein (R04963, EC 2.3.1.179). Catalysed by 3-oxoacyl-[acyl-carrier-protein] synthase II: OSSY52_06620.
Step 18: 3-Oxododecanoyl-[acp] <=> (3R)-3-Hydroxydodecanoyl-[acyl-carrier protein]. (3R)-3-Hydroxydodecanoyl-[acyl-carrier protein] + NADP+ <=> 3-Oxododecanoyl-[acp] + NADPH + H+ (R04964, EC 1.1.1.100). Catalysed by 3-oxoacyl-[acyl-carrier protein] reductase: fabG, OSSY52_05600, OSSY52_16710.
Step 19: (3R)-3-Hydroxydodecanoyl-[acyl-carrier protein] <=> trans-Dodec-2-enoyl-[acp]. (3R)-3-Hydroxydodecanoyl-[acyl-carrier protein] <=> trans-Dodec-2-enoyl-[acp] + H2O (R04965, EC 4.2.1.59). Catalysed by 3-hydroxyacyl-[acyl-carrier-protein] dehydratase: fabZ.
Step 20: trans-Dodec-2-enoyl-[acp] <=> Dodecanoyl-[acyl-carrier protein]. Dodecanoyl-[acyl-carrier protein] + NAD+ <=> trans-Dodec-2-enoyl-[acp] + NADH + H+ (R04724, EC 1.3.1.9). Catalysed by enoyl-[acyl-carrier protein] reductase II: OSSY52_06660.
Step 21: Dodecanoyl-[acyl-carrier protein] + Malonyl-[acyl-carrier protein] <=> 3-Oxotetradecanoyl-[acp]. Dodecanoyl-[acyl-carrier protein] + Malonyl-[acyl-carrier protein] <=> 3-Oxotetradecanoyl-[acp] + CO2 + Acyl-carrier protein (R04726, EC 2.3.1.179). Catalysed by 3-oxoacyl-[acyl-carrier-protein] synthase II: OSSY52_06620.
Step 22: 3-Oxotetradecanoyl-[acp] <=> (3R)-3-Hydroxytetradecanoyl-[acyl-carrier protein]. (3R)-3-Hydroxytetradecanoyl-[acyl-carrier protein] + NADP+ <=> 3-Oxotetradecanoyl-[acp] + NADPH + H+ (R04566, EC 1.1.1.100). Catalysed by 3-oxoacyl-[acyl-carrier protein] reductase: fabG, OSSY52_05600, OSSY52_16710.
Step 23: (3R)-3-Hydroxytetradecanoyl-[acyl-carrier protein] <=> trans-Tetradec-2-enoyl-[acp]. (3R)-3-Hydroxytetradecanoyl-[acyl-carrier protein] <=> trans-Tetradec-2-enoyl-[acp] + H2O (R04568, EC 4.2.1.59). Catalysed by 3-hydroxyacyl-[acyl-carrier-protein] dehydratase: fabZ.
Step 24: trans-Tetradec-2-enoyl-[acp] <=> Tetradecanoyl-[acp]. Tetradecanoyl-[acp] + NAD+ <=> trans-Tetradec-2-enoyl-[acp] + NADH + H+ (R04966, EC 1.3.1.9). Catalysed by enoyl-[acyl-carrier protein] reductase II: OSSY52_06660.
Step 25: Tetradecanoyl-[acp] + Malonyl-[acyl-carrier protein] <=> 3-Oxohexadecanoyl-[acp]. Tetradecanoyl-[acp] + Malonyl-[acyl-carrier protein] <=> 3-Oxohexadecanoyl-[acp] + CO2 + Acyl-carrier protein (R04968, EC 2.3.1.179). Catalysed by 3-oxoacyl-[acyl-carrier-protein] synthase II: OSSY52_06620.
Step 26: 3-Oxohexadecanoyl-[acp] <=> (3R)-3-Hydroxypalmitoyl-[acyl-carrier protein]. (3R)-3-Hydroxypalmitoyl-[acyl-carrier protein] + NADP+ <=> 3-Oxohexadecanoyl-[acp] + NADPH + H+ (R04543, EC 1.1.1.100). Catalysed by 3-oxoacyl-[acyl-carrier protein] reductase: fabG, OSSY52_05600, OSSY52_16710.
Step 27: (3R)-3-Hydroxypalmitoyl-[acyl-carrier protein] <=> trans-Hexadec-2-enoyl-[acp]. (3R)-3-Hydroxypalmitoyl-[acyl-carrier protein] <=> trans-Hexadec-2-enoyl-[acp] + H2O (R04544, EC 4.2.1.59). Catalysed by 3-hydroxyacyl-[acyl-carrier-protein] dehydratase: fabZ.
Step 28: trans-Hexadec-2-enoyl-[acp] <=> Hexadecanoyl-[acp]. Hexadecanoyl-[acp] + NAD+ <=> trans-Hexadec-2-enoyl-[acp] + NADH + H+ (R04969, EC 1.3.1.9). Catalysed by enoyl-[acyl-carrier protein] reductase II: OSSY52_06660.

## Reaction sequence 2 (genes listed for only part of it)
Step 1: GTP <=> Formamidopyrimidine nucleoside triphosphate. GTP + H2O <=> Formamidopyrimidine nucleoside triphosphate (R00428, EC 3.5.4.16). Catalysed by GTP cyclohydrolase IA: folE (OSSY52_18610).
Step 2: Formamidopyrimidine nucleoside triphosphate <=> 2,5-Diaminopyrimidine nucleoside triphosphate. Formamidopyrimidine nucleoside triphosphate + H2O <=> 2,5-Diaminopyrimidine nucleoside triphosphate + Formate (R05046, EC 3.5.4.16). Catalysed by GTP cyclohydrolase IA: folE.
Step 3: 2,5-Diaminopyrimidine nucleoside triphosphate <=> 2,5-Diamino-6-(5'-triphosphoryl-3',4'-trihydroxy-2'-oxopentyl)-amino-4-oxopyrimidine (R05048, EC 3.5.4.16). Catalysed by GTP cyclohydrolase IA: folE.
Step 4: 2,5-Diamino-6-(5'-triphosphoryl-3',4'-trihydroxy-2'-oxopentyl)-amino-4-oxopyrimidine <=> 7,8-Dihydroneopterin 3'-triphosphate. 7,8-Dihydroneopterin 3'-triphosphate + H2O <=> 2,5-Diamino-6-(5'-triphosphoryl-3',4'-trihydroxy-2'-oxopentyl)-amino-4-oxopyrimidine (R04639, EC 3.5.4.16). Catalysed by GTP cyclohydrolase IA: folE.
Step 5: 7,8-Dihydroneopterin 3'-triphosphate <=> Dihydroneopterin phosphate. Reaction R04638. No gene is listed for this step.
Step 6: Dihydroneopterin phosphate <=> 7,8-Dihydroneopterin. Reaction R04621. No gene is listed for this step.
* Alternative to steps 5-6: 7,8-Dihydroneopterin 3'-triphosphate <=> 7,8-Dihydroneopterin. 7,8-Dihydroneopterin 3'-triphosphate + 3 H2O <=> 7,8-Dihydroneopterin + 3 Orthophosphate (R04620, EC 3.1.3.1). Catalysed by alkaline phosphatase: OSSY52_20910.
Step 7: 7,8-Dihydroneopterin <=> 6-(Hydroxymethyl)-7,8-dihydropterin. 7,8-Dihydroneopterin <=> Glycolaldehyde + 6-(Hydroxymethyl)-7,8-dihydropterin (R03504, EC 4.1.2.25). Catalysed by 7,8-dihydroneopterin aldolase/epimerase/oxygenase: folB (OSSY52_18630).
Step 8: 6-(Hydroxymethyl)-7,8-dihydropterin <=> 6-Hydroxymethyl-7,8-dihydropterin diphosphate. ATP + 6-(Hydroxymethyl)-7,8-dihydropterin <=> AMP + 6-Hydroxymethyl-7,8-dihydropterin diphosphate (R03503, EC 2.7.6.3). Catalysed by 2-amino-4-hydroxy-6-hydroxymethyldihydropteridine diphosphokinase: folK (OSSY52_18640).
Step 9: From the product of step 7: 6-(Hydroxymethyl)-7,8-dihydropterin <=> Dihydropteroate. 6-(Hydroxymethyl)-7,8-dihydropterin + 4-Aminobenzoate <=> Dihydropteroate + H2O (R03066, EC 2.5.1.15). Catalysed by dihydropteroate synthase: folP (OSSY52_18620).
Step 10: From the product of step 8: 6-Hydroxymethyl-7,8-dihydropterin diphosphate <=> Dihydropteroate. 6-Hydroxymethyl-7,8-dihydropterin diphosphate + 4-Aminobenzoate <=> Diphosphate + Dihydropteroate (R03067, EC 2.5.1.15). Catalysed by dihydropteroate synthase: folP.
Step 11: Dihydropteroate <=> Dihydrofolate. ATP + Dihydropteroate + L-Glutamate <=> ADP + Orthophosphate + Dihydrofolate (R02237, EC 6.3.2.12, 6.3.2.17). Catalysed by dihydrofolate synthase / folylpolyglutamate synthase: OSSY52_06190.
Step 12: Dihydrofolate <=> Tetrahydrofolate. Tetrahydrofolate + NAD+ <=> Dihydrofolate + NADH + H+ (R00936, EC 1.5.1.3). Catalysed by dihydrofolate reductase: folA (OSSY52_00900). Alternatively: Tetrahydrofolate + NADP+ <=> Dihydrofolate + NADPH + H+ (R00939, EC 1.5.1.3). Catalysed by dihydrofolate reductase: folA.

## Reaction sequence 3
Step 1: alpha-D-Glucose <=> alpha-D-Glucose 6-phosphate. ATP + alpha-D-Glucose <=> ADP + alpha-D-Glucose 6-phosphate (R01786, EC 2.7.1.2). Catalysed by glucokinase: OSSY52_13390.
Step 2: alpha-D-Glucose 6-phosphate <=> D-Fructose 6-phosphate (R13199, EC 5.3.1.9). Catalysed by glucose-6-phosphate isomerase: pgi (OSSY52_07040).
Step 3: D-Fructose 6-phosphate <=> D-Fructose 1,6-bisphosphate. ATP + D-Fructose 6-phosphate <=> ADP + D-Fructose 1,6-bisphosphate (R00756, EC 2.7.1.11). Catalysed by 6-phosphofructokinase 1: pfkA (OSSY52_15090); ATP-dependent phosphofructokinase / diphosphate-dependent phosphofructokinase: pfp_1 (OSSY52_01500), OSSY52_08530, pfp_2 (OSSY52_15520).
Step 4: D-Fructose 1,6-bisphosphate <=> Glycerone phosphate + D-Glyceraldehyde 3-phosphate (R01068, EC 4.1.2.13). Catalysed by fructose-bisphosphate aldolase, class II: OSSY52_00680.
Step 5: Glycerone phosphate <=> D-Glyceraldehyde 3-phosphate. D-Glyceraldehyde 3-phosphate <=> Glycerone phosphate (R01015, EC 5.3.1.1). Catalysed by triosephosphate isomerase (TIM): pgk_tpi (OSSY52_19800).
Step 6: D-Glyceraldehyde 3-phosphate <=> 3-Phospho-D-glyceroyl phosphate. D-Glyceraldehyde 3-phosphate + Orthophosphate + NAD+ <=> 3-Phospho-D-glyceroyl phosphate + NADH + H+ (R01061, EC 1.2.1.12). Catalysed by glyceraldehyde 3-phosphate dehydrogenase (phosphorylating): gapA (OSSY52_19810).
Step 7: 3-Phospho-D-glyceroyl phosphate <=> 3-Phospho-D-glycerate. ATP + 3-Phospho-D-glycerate <=> ADP + 3-Phospho-D-glyceroyl phosphate (R01512, EC 2.7.2.3). Catalysed by phosphoglycerate kinase: pgk_tpi.
Step 8: 3-Phospho-D-glycerate <=> 2-Phospho-D-glycerate. 2-Phospho-D-glycerate <=> 3-Phospho-D-glycerate (R01518, EC 5.4.2.11). Catalysed by 2,3-bisphosphoglycerate-dependent phosphoglycerate mutase: gpmA (OSSY52_11230).
Step 9: 2-Phospho-D-glycerate <=> Phosphoenolpyruvate. 2-Phospho-D-glycerate <=> Phosphoenolpyruvate + H2O (R00658, EC 4.2.1.11). Catalysed by enolase 1/2/3: eno (OSSY52_19620).
Step 10: Phosphoenolpyruvate <=> Pyruvate. ATP + Pyruvate <=> ADP + Phosphoenolpyruvate (R00200, EC 2.7.1.40). Catalysed by pyruvate kinase: pyk (OSSY52_15100).

## Reaction sequence 4
Step 1: Oxaloacetate <=> Phosphoenolpyruvate. ATP + Oxaloacetate <=> ADP + Phosphoenolpyruvate + CO2 (R00341, EC 4.1.1.49). Catalysed by phosphoenolpyruvate carboxykinase (ATP): OSSY52_21270.
Step 2: Phosphoenolpyruvate <=> 2-Phospho-D-glycerate. Reaction R00658 (eno), as in step 9 of reaction sequence 3.
Step 3: 2-Phospho-D-glycerate <=> 3-Phospho-D-glycerate. Reaction R01518 (gpmA), as in step 8 of reaction sequence 3.
Step 4: 3-Phospho-D-glycerate <=> 3-Phospho-D-glyceroyl phosphate. Reaction R01512 (pgk_tpi), as in step 7 of reaction sequence 3.
Step 5: 3-Phospho-D-glyceroyl phosphate <=> D-Glyceraldehyde 3-phosphate. Reaction R01061 (gapA), as in step 6 of reaction sequence 3.
Step 6: D-Glyceraldehyde 3-phosphate <=> Glycerone phosphate. Reaction R01015 (pgk_tpi), as in step 5 of reaction sequence 3.
Step 7: Glycerone phosphate + D-Glyceraldehyde 3-phosphate <=> D-Fructose 1,6-bisphosphate. Reaction R01068 (OSSY52_00680), as in step 4 of reaction sequence 3.
Step 8: D-Fructose 1,6-bisphosphate <=> D-Fructose 6-phosphate. D-Fructose 1,6-bisphosphate + H2O <=> D-Fructose 6-phosphate + Orthophosphate (R00762, EC 3.1.3.11). Catalysed by fructose-1,6-bisphosphatase III: fbp (OSSY52_19610).

## Reaction sequence 5
Step 1: L-Aspartate <=> Iminoaspartate. L-Aspartate + NAD+ <=> Iminoaspartate + NADH + H+ (R07410, EC 1.4.1.21). Catalysed by aspartate dehydrogenase: nadX (OSSY52_13050). Alternatively: L-Aspartate + NADP+ <=> Iminoaspartate + NADPH + H+ (R07407, EC 1.4.1.21). Catalysed by aspartate dehydrogenase: nadX.
Step 2: Iminoaspartate <=> Quinolinate. Quinolinate + 2 H2O + Orthophosphate <=> Iminoaspartate + Glycerone phosphate (R04292, EC 2.5.1.72). Catalysed by quinolinate synthase: nadA (OSSY52_13040).
Step 3: Quinolinate <=> Nicotinate D-ribonucleotide. Nicotinate D-ribonucleotide + Diphosphate + CO2 <=> Quinolinate + 5-Phospho-alpha-D-ribose 1-diphosphate (R03348, EC 2.4.2.19). Catalysed by nicotinate-nucleotide pyrophosphorylase (carboxylating): OSSY52_13030.
Step 4: Nicotinate D-ribonucleotide <=> Deamino-NAD+. ATP + Nicotinate D-ribonucleotide <=> Diphosphate + Deamino-NAD+ (R03005, EC 2.7.7.18). Catalysed by nicotinate-nucleotide adenylyltransferase: nadD (OSSY52_20060).
Step 5: Deamino-NAD+ <=> NAD+. ATP + Deamino-NAD+ + Ammonia <=> AMP + Diphosphate + NAD+ (R00189, EC 6.3.1.5). Catalysed by NAD+ synthase: nadE1 (OSSY52_16150). Alternatively: ATP + Deamino-NAD+ + L-Glutamine + H2O <=> AMP + Diphosphate + NAD+ + L-Glutamate (R00257, EC 6.3.5.1). Catalysed by NAD+ synthase (glutamine-hydrolysing): nadE2 (OSSY52_20190).

## Reaction sequence 6
Step 1: D-Fructose 6-phosphate <=> D-Glucosamine 6-phosphate. L-Glutamine + D-Fructose 6-phosphate <=> L-Glutamate + D-Glucosamine 6-phosphate (R00768, EC 2.6.1.16). Catalysed by glutamine---fructose-6-phosphate transaminase (isomerizing): glmS (OSSY52_16920), OSSY52_18130.
Step 2: D-Glucosamine 6-phosphate <=> alpha-D-Glucosamine 1-phosphate. alpha-D-Glucosamine 1-phosphate <=> D-Glucosamine 6-phosphate (R02060, EC 5.4.2.10). Catalysed by phosphoglucosamine mutase: glmM (OSSY52_07950).
Step 3: alpha-D-Glucosamine 1-phosphate <=> N-Acetyl-alpha-D-glucosamine 1-phosphate. Acetyl-CoA + alpha-D-Glucosamine 1-phosphate <=> CoA + N-Acetyl-alpha-D-glucosamine 1-phosphate (R05332, EC 2.3.1.157). Catalysed by bifunctional UDP-N-acetylglucosamine pyrophosphorylase / glucosamine-1-phosphate N-acetyltransferase: glmU (OSSY52_06170).
Step 4: N-Acetyl-alpha-D-glucosamine 1-phosphate <=> UDP-N-acetyl-alpha-D-glucosamine. UTP + N-Acetyl-alpha-D-glucosamine 1-phosphate <=> Diphosphate + UDP-N-acetyl-alpha-D-glucosamine (R00416, EC 2.7.7.23). Catalysed by bifunctional UDP-N-acetylglucosamine pyrophosphorylase / glucosamine-1-phosphate N-acetyltransferase: glmU.
Step 5: UDP-N-acetyl-alpha-D-glucosamine <=> UDP-N-acetyl-3-(1-carboxyvinyl)-D-glucosamine. Phosphoenolpyruvate + UDP-N-acetyl-alpha-D-glucosamine <=> UDP-N-acetyl-3-(1-carboxyvinyl)-D-glucosamine + Orthophosphate (R00660, EC 2.5.1.7). Catalysed by UDP-N-acetylglucosamine 1-carboxyvinyltransferase: murA (OSSY52_00590).
Step 6: UDP-N-acetyl-3-(1-carboxyvinyl)-D-glucosamine <=> UDP-N-acetylmuramate. UDP-N-acetylmuramate + NAD+ <=> UDP-N-acetyl-3-(1-carboxyvinyl)-D-glucosamine + NADH + H+ (R03191, EC 1.3.1.98). Catalysed by UDP-N-acetylmuramate dehydrogenase: murB (OSSY52_06380). Alternatively: UDP-N-acetylmuramate + NADP+ <=> UDP-N-acetyl-3-(1-carboxyvinyl)-D-glucosamine + NADPH + H+ (R03192, EC 1.3.1.98). Catalysed by UDP-N-acetylmuramate dehydrogenase: murB.

## Reaction sequence 7
Step 1: Chorismate <=> Anthranilate. Chorismate + Ammonia <=> Anthranilate + Pyruvate + H2O (R00985, EC 4.1.3.27). Catalysed by anthranilate synthase component I: trpE (OSSY52_11540); anthranilate synthase/phosphoribosyltransferase: trpGD (OSSY52_11550). Alternatively: Chorismate + L-Glutamine <=> Anthranilate + Pyruvate + L-Glutamate (R00986, EC 4.1.3.27). Catalysed by anthranilate synthase component I: trpE; anthranilate synthase/phosphoribosyltransferase: trpGD.
Step 2: Anthranilate <=> N-(5-Phospho-D-ribosyl)anthranilate. N-(5-Phospho-D-ribosyl)anthranilate + Diphosphate <=> Anthranilate + 5-Phospho-alpha-D-ribose 1-diphosphate (R01073, EC 2.4.2.18). Catalysed by anthranilate synthase/phosphoribosyltransferase: trpGD.
Step 3: N-(5-Phospho-D-ribosyl)anthranilate <=> 1-(2-Carboxyphenylamino)-1-deoxy-D-ribulose 5-phosphate (R03509, EC 5.3.1.24). Catalysed by indole-3-glycerol phosphate synthase / phosphoribosylanthranilate isomerase: trpC (OSSY52_11560).
Step 4: 1-(2-Carboxyphenylamino)-1-deoxy-D-ribulose 5-phosphate <=> Indoleglycerol phosphate. 1-(2-Carboxyphenylamino)-1-deoxy-D-ribulose 5-phosphate <=> Indoleglycerol phosphate + CO2 + H2O (R03508, EC 4.1.1.48). Catalysed by indole-3-glycerol phosphate synthase / phosphoribosylanthranilate isomerase: trpC.
Step 5: Indoleglycerol phosphate <=> L-Tryptophan. L-Serine + Indoleglycerol phosphate <=> L-Tryptophan + D-Glyceraldehyde 3-phosphate + H2O (R02722, EC 4.2.1.20). Catalysed by tryptophan synthase alpha chain: trpA (OSSY52_11580); tryptophan synthase beta chain: trpB (OSSY52_11570).

## Reaction sequence 8
Step 1: IMP <=> Xanthosine 5'-phosphate. IMP + NAD+ + H2O <=> Xanthosine 5'-phosphate + NADH + H+ (R01130, EC 1.1.1.205). Catalysed by IMP dehydrogenase: guaB (OSSY52_15000).
Step 2: Xanthosine 5'-phosphate <=> GMP. ATP + Xanthosine 5'-phosphate + Ammonia <=> AMP + Diphosphate + GMP (R01230, EC 6.3.5.2). Catalysed by GMP synthase (glutamine-hydrolysing): guaA (OSSY52_14710). Alternatively: ATP + Xanthosine 5'-phosphate + L-Glutamine + H2O <=> AMP + Diphosphate + GMP + L-Glutamate (R01231, EC 6.3.5.2). Catalysed by GMP synthase (glutamine-hydrolysing): guaA.
Step 3: GMP <=> GDP. ATP + GMP <=> ADP + GDP (R00332, EC 2.7.4.8). Catalysed by guanylate kinase: gmk (OSSY52_02320).
Step 4: GDP <=> GTP. ATP + GDP <=> ADP + GTP (R00330, EC 2.7.4.6). Catalysed by nucleoside-diphosphate kinase: OSSY52_17870.

## Reaction sequence 9
Step 1: UMP <=> UDP. ATP + UMP <=> ADP + UDP (R00158, EC 2.7.4.22). Catalysed by uridylate kinase: pyrH (OSSY52_19630).
Step 2: UDP <=> UTP. ATP + UDP <=> ADP + UTP (R00156, EC 2.7.4.6). Catalysed by nucleoside-diphosphate kinase: OSSY52_17870.
Step 3: UTP <=> CTP. ATP + UTP + Ammonia <=> ADP + Orthophosphate + CTP (R00571, EC 6.3.4.2). Catalysed by CTP synthase: pyrG (OSSY52_09140). Alternatively: ATP + UTP + L-Glutamine + H2O <=> ADP + Orthophosphate + CTP + L-Glutamate (R00573, EC 6.3.4.2). Catalysed by CTP synthase: pyrG.
Step 4: CTP <=> CDP. ATP + CDP <=> ADP + CTP (R00570, EC 2.7.4.6). Catalysed by nucleoside-diphosphate kinase: OSSY52_17870.

## Reaction sequence 10
Step 1: D-Fructose 6-phosphate + D-Glyceraldehyde 3-phosphate <=> D-Erythrose 4-phosphate + D-Xylulose 5-phosphate (R01067, EC 2.2.1.1). Catalysed by transketolase: OSSY52_15330.
Step 2: D-Erythrose 4-phosphate + D-Fructose 6-phosphate <=> Sedoheptulose 7-phosphate + D-Glyceraldehyde 3-phosphate. Sedoheptulose 7-phosphate + D-Glyceraldehyde 3-phosphate <=> D-Erythrose 4-phosphate + D-Fructose 6-phosphate (R08575, EC 2.2.1.2). Catalysed by transaldolase: tal (OSSY52_02440).
Step 3: Sedoheptulose 7-phosphate + D-Glyceraldehyde 3-phosphate <=> D-Ribose 5-phosphate + D-Xylulose 5-phosphate (R01641, EC 2.2.1.1). Catalysed by transketolase: OSSY52_15330.
Step 4: D-Xylulose 5-phosphate <=> D-Ribulose 5-phosphate. D-Ribulose 5-phosphate <=> D-Xylulose 5-phosphate (R01529, EC 5.1.3.1). Catalysed by ribulose-phosphate 3-epimerase: rpe (OSSY52_12330).
Step 5: D-Ribulose 5-phosphate <=> D-Ribose 5-phosphate. D-Ribose 5-phosphate <=> D-Ribulose 5-phosphate (R01056, EC 5.3.1.6). Catalysed by ribose 5-phosphate isomerase B: OSSY52_18400.

## Reaction sequence 11
Step 1: Pantothenate <=> D-4'-Phosphopantothenate. ATP + Pantothenate <=> ADP + D-4'-Phosphopantothenate (R03018, EC 2.7.1.33). Catalysed by type III pantothenate kinase: coaX (OSSY52_15450).
Step 2: D-4'-Phosphopantothenate <=> (R)-4'-Phosphopantothenoyl-L-cysteine. CTP + D-4'-Phosphopantothenate + L-Cysteine <=> CMP + Diphosphate + (R)-4'-Phosphopantothenoyl-L-cysteine (R04231, EC 6.3.2.5). Catalysed by phosphopantothenoylcysteine decarboxylase / phosphopantothenate---cysteine ligase: OSSY52_02700.
Step 3: (R)-4'-Phosphopantothenoyl-L-cysteine <=> Pantetheine 4'-phosphate. (R)-4'-Phosphopantothenoyl-L-cysteine <=> Pantetheine 4'-phosphate + CO2 (R03269, EC 4.1.1.36). Catalysed by phosphopantothenoylcysteine decarboxylase / phosphopantothenate---cysteine ligase: OSSY52_02700.
Step 4: Pantetheine 4'-phosphate <=> Dephospho-CoA. ATP + Pantetheine 4'-phosphate <=> Diphosphate + Dephospho-CoA (R03035, EC 2.7.7.3). Catalysed by pantetheine-phosphate adenylyltransferase: coaD (OSSY52_19650).
Step 5: Dephospho-CoA <=> CoA. ATP + Dephospho-CoA <=> ADP + CoA (R00130, EC 2.7.1.24). Catalysed by dephospho-CoA kinase: coaE (OSSY52_07050).

## Reaction sequence 12
Step 1: IMP <=> N6-(1,2-Dicarboxyethyl)-AMP. GTP + IMP + L-Aspartate <=> GDP + Orthophosphate + N6-(1,2-Dicarboxyethyl)-AMP (R01135, EC 6.3.4.4). Catalysed by adenylosuccinate synthase: purA (OSSY52_17670).
Step 2: N6-(1,2-Dicarboxyethyl)-AMP <=> AMP. N6-(1,2-Dicarboxyethyl)-AMP <=> Fumarate + AMP (R01083, EC 4.3.2.2). Catalysed by adenylosuccinate lyase: purB (OSSY52_17680).
Step 3: AMP <=> ADP. ATP + AMP <=> 2 ADP (R00127, EC 2.7.4.3). Catalysed by adenylate kinase: OSSY52_10580.
Step 4: ADP <=> ATP. ATP + NDP <=> ADP + Nucleoside triphosphate (R00331, EC 2.7.4.6). Catalysed by nucleoside-diphosphate kinase: OSSY52_17870.

## Reaction sequence 13
Step 1: Tetrahydrofolate <=> 5,10-Methylenetetrahydrofolate. 5,10-Methylenetetrahydrofolate + Glycine + H2O <=> Tetrahydrofolate + L-Serine (R00945, EC 2.1.2.1). Catalysed by glycine hydroxymethyltransferase: glyA (OSSY52_01960).
Step 2: 5,10-Methylenetetrahydrofolate <=> 5,10-Methenyltetrahydrofolate. 5,10-Methylenetetrahydrofolate + NADP+ <=> 5,10-Methenyltetrahydrofolate + NADPH (R01220, EC 1.5.1.5). Catalysed by methylenetetrahydrofolate dehydrogenase (NADP+) / methenyltetrahydrofolate cyclohydrolase: folD_1 (OSSY52_16250).
Step 3: 5,10-Methenyltetrahydrofolate <=> 10-Formyltetrahydrofolate. 5,10-Methenyltetrahydrofolate + H2O <=> 10-Formyltetrahydrofolate + H+ (R01655, EC 3.5.4.9). Catalysed by methylenetetrahydrofolate dehydrogenase (NADP+) / methenyltetrahydrofolate cyclohydrolase: folD_1; methenyltetrahydrofolate cyclohydrolase: OSSY52_03860.
Step 4: 10-Formyltetrahydrofolate <=> Tetrahydrofolate. Tetrahydrofolate + Formate + ATP <=> ADP + Orthophosphate + 10-Formyltetrahydrofolate (R00943, EC 6.3.4.3). Catalysed by formate--tetrahydrofolate ligase: fhs (OSSY52_16260).

## Reaction sequence 14 (genes listed for only part of it)
Step 1: L-Histidine <=> Urocanate. L-Histidine <=> Urocanate + Ammonia (R01168, EC 4.3.1.3). Catalysed by histidine ammonia-lyase: hutH1 (OSSY52_21250).
Step 2: Urocanate <=> 4-Imidazolone-5-propanoate. 4-Imidazolone-5-propanoate <=> Urocanate + H2O (R02914, EC 4.2.1.49). Catalysed by urocanate hydratase: hutU (OSSY52_03890).
Step 3: 4-Imidazolone-5-propanoate <=> N-Formimino-L-glutamate. 4-Imidazolone-5-propanoate + H2O <=> N-Formimino-L-glutamate (R02288, EC 3.5.2.7). Catalysed by imidazolonepropionase: hutI (OSSY52_03870).
Step 4: N-Formimino-L-glutamate <=> N-Formyl-L-glutamate. Reaction R02286. No gene is listed for this step.
Step 5: N-Formyl-L-glutamate <=> L-Glutamate. Reaction R00525. No gene is listed for this step.
* Alternative to steps 4-5: N-Formimino-L-glutamate <=> L-Glutamate. 5-Formiminotetrahydrofolate + L-Glutamate <=> Tetrahydrofolate + N-Formimino-L-glutamate (R02287, EC 2.1.2.5). Catalysed by glutamate formiminotransferase / 5-formyltetrahydrofolate cyclo-ligase: OSSY52_03880.

## Reaction sequence 15
Step 1: Glycine + Lipoylprotein <=> [Protein]-S8-aminomethyldihydrolipoyllysine + CO2 (R03425, EC 1.4.4.2). Catalysed by glycine cleavage system P protein (glycine dehydrogenase) subunit 1: gcvPA (OSSY52_15060); glycine cleavage system P protein (glycine dehydrogenase) subunit 2: gcvP' (OSSY52_15070).
Step 2: [Protein]-S8-aminomethyldihydrolipoyllysine + Tetrahydrofolate <=> Dihydrolipoylprotein + 5,10-Methylenetetrahydrofolate + Ammonia (R04125, EC 2.1.2.10). Catalysed by glycine cleavage system T protein (aminomethyltransferase): OSSY52_15050.
Step 3: Dihydrolipoylprotein <=> Lipoylprotein. Dihydrolipoylprotein + NAD+ <=> Lipoylprotein + NADH + H+ (R03815, EC 1.8.1.4). Catalysed by dihydrolipoyl dehydrogenase: OSSY52_16020, OSSY52_21100.
Step 4: From the substrate of step 2: Glycine + Tetrahydrofolate <=> Ammonia + 5,10-Methylenetetrahydrofolate. Glycine + Tetrahydrofolate + NAD+ <=> 5,10-Methylenetetrahydrofolate + Ammonia + CO2 + NADH + H+ (R01221, EC 1.4.1.27). Catalysed by glycine cleavage system P protein (glycine dehydrogenase) subunit 1: gcvPA; glycine cleavage system P protein (glycine dehydrogenase) subunit 2: gcvP'; dihydrolipoyl dehydrogenase: OSSY52_16020, OSSY52_21100; glycine cleavage system T protein (aminomethyltransferase): OSSY52_15050; glycine cleavage system H protein: gcvH_1 (OSSY52_02370), gcvH_2 (OSSY52_16030).

## Reaction sequence 16
Step 1: D-Glucose 1-phosphate <=> dTDP-glucose. dTTP + D-Glucose 1-phosphate <=> Diphosphate + dTDP-glucose (R02328, EC 2.7.7.24). Catalysed by glucose-1-phosphate thymidylyltransferase: OSSY52_03740, OSSY52_12140.
Step 2: dTDP-glucose <=> dTDP-4-oxo-6-deoxy-D-glucose. dTDP-glucose <=> dTDP-4-oxo-6-deoxy-D-glucose + H2O (R06513, EC 4.2.1.46). Catalysed by dTDP-glucose 4,6-dehydratase: spsJ (OSSY52_03750).
Step 3: dTDP-4-oxo-6-deoxy-D-glucose <=> dTDP-4-dehydro-beta-L-rhamnose (R06514, EC 5.1.3.13). Catalysed by dTDP-4-dehydrorhamnose 3,5-epimerase: OSSY52_04640.
Step 4: dTDP-4-dehydro-beta-L-rhamnose <=> dTDP-L-rhamnose. dTDP-L-rhamnose + NADP+ <=> dTDP-4-dehydro-beta-L-rhamnose + NADPH + H+ (R02777, EC 1.1.1.133). Catalysed by dTDP-4-dehydrorhamnose reductase: OSSY52_04650.

## Reaction sequence 17
Step 1: L-Glutamate <=> L-Glutamyl 5-phosphate. ATP + L-Glutamate <=> ADP + L-Glutamyl 5-phosphate (R00239, EC 2.7.2.11). Catalysed by glutamate 5-kinase: proB (OSSY52_02610).
Step 2: L-Glutamyl 5-phosphate <=> L-Glutamate 5-semialdehyde. L-Glutamate 5-semialdehyde + Orthophosphate + NADP+ <=> L-Glutamyl 5-phosphate + NADPH + H+ (R03313, EC 1.2.1.41). Catalysed by glutamate-5-semialdehyde dehydrogenase: proA (OSSY52_02620).
Step 3: L-Glutamate 5-semialdehyde <=> (S)-1-Pyrroline-5-carboxylate. L-Glutamate 5-semialdehyde <=> (S)-1-Pyrroline-5-carboxylate + H2O (R03314). Non-enzymatic.
Step 4: (S)-1-Pyrroline-5-carboxylate <=> L-Proline. L-Proline + NADP+ <=> (S)-1-Pyrroline-5-carboxylate + NADPH + H+ (R01251, EC 1.5.1.2). Catalysed by pyrroline-5-carboxylate reductase: proC (OSSY52_02630).

## Reaction sequence 18 (genes listed for only part of it)
Step 1: Pyruvate + Thiamin diphosphate => 2-(alpha-Hydroxyethyl)thiamine diphosphate. Pyruvate + Thiamin diphosphate <=> 2-(alpha-Hydroxyethyl)thiamine diphosphate + CO2 (R00014, EC 2.2.1.6). Catalysed by acetolactate synthase I/II/III large subunit: OSSY52_07650.
Step 2: 2-(alpha-Hydroxyethyl)thiamine diphosphate + Enzyme N6-(lipoyl)lysine => [Dihydrolipoyllysine-residue acetyltransferase] S-acetyldihydrolipoyllysine + Thiamin diphosphate. Reaction R03270. No gene is listed for this step.
Step 3: [Dihydrolipoyllysine-residue acetyltransferase] S-acetyldihydrolipoyllysine => Acetyl-CoA + Enzyme N6-(dihydrolipoyl)lysine. Reaction R02569. No gene is listed for this step.
* Alternative to steps 1-3: Pyruvate <=> Acetyl-CoA. Pyruvate + CoA + NAD+ <=> Acetyl-CoA + CO2 + NADH + H+ (R00209, EC 1.2.1.104). Catalysed by dihydrolipoyl dehydrogenase: OSSY52_16020, OSSY52_21100. Alternatively: 2 Reduced ferredoxin + Acetyl-CoA + CO2 + 2 H+ <=> 2 Oxidized ferredoxin + Pyruvate + CoA (R01196, EC 1.2.7.1, 1.2.7.11). Catalysed by pyruvate ferredoxin oxidoreductase alpha subunit: OSSY52_01080, porA (OSSY52_02790); pyruvate ferredoxin oxidoreductase beta subunit: OSSY52_01070, porB (OSSY52_02800); pyruvate ferredoxin oxidoreductase delta subunit: vorD (OSSY52_01090), porD (OSSY52_02780); pyruvate ferredoxin oxidoreductase gamma subunit: OSSY52_01100, porC (OSSY52_02770); 2-oxoglutarate/2-oxoacid ferredoxin oxidoreductase subunit alpha: OSSY52_01620, OSSY52_01890; 2-oxoglutarate/2-oxoacid ferredoxin oxidoreductase subunit beta: OSSY52_01880, OSSY52_21040.
Step 4: Enzyme N6-(dihydrolipoyl)lysine <=> Enzyme N6-(lipoyl)lysine. Enzyme N6-(dihydrolipoyl)lysine + NAD+ <=> Enzyme N6-(lipoyl)lysine + NADH + H+ (R07618, EC 1.8.1.4). Catalysed by dihydrolipoyl dehydrogenase: OSSY52_16020, OSSY52_21100.

## Reaction sequence 19 (genes listed for only part of it)
Step 1: D-Glucose 1-phosphate <=> UDP-glucose. Reaction R00289. No gene is listed for this step.

Name of this pathway: Metabolic pathways - Tepiditoga spiralis
KEGG pathway ocy01100
Class: Pathway map
